AGORA2 Bifidobacterium longum E18: Glutamate metabolism
Organism: Bifidobacterium longum E18
5 reactions and 6 genes.

reaction | equation | compartment | EC | gene rule | PMID
GLUR: glutamate racemase | D-Glutamate <=> L-glutamate | cytosol | 5.1.1.3 | 1322347.3.peg.1414 | -
GLNS: Glutamine Synthetase | ATP + L-glutamate + Ammonium => ADP + L-glutamine + proton + hydrogenphosphate | cytosol | 6.3.1.2 | 1322347.3.peg.1355 or 1322347.3.peg.577 | -
GLUOX: L-Glutamate:NADP+ oxidoreductase (transaminating) | 2 L-glutamate + Nicotinamide adenine dinucleotide phosphate <=> 2-Oxoglutarate + L-glutamine + proton + Nicotinamide adenine dinucleotide phosphate - reduced | cytosol | 1.4.1.13 | 1322347.3.peg.948 and 1322347.3.peg.947 | -
GLUDy: glutamate dehydrogenase (NADP) | L-glutamate + Water + Nicotinamide adenine dinucleotide phosphate <=> 2-Oxoglutarate + proton + Nicotinamide adenine dinucleotide phosphate - reduced + Ammonium | cytosol | 1.4.1.4 | 1322347.3.peg.12 | -
GLUDC: Glutamate Decarboxylase | L-glutamate + proton => 4-Aminobutanoate + Carbon dioxide | cytosol | 4.1.1.15 | - | -